Metabolic pathways - Marinilactibacillus sp. 15R (part 1 of 4)
KEGG pathway marr01100
Organism: Marinilactibacillus sp. 15R (Prokaryotes > Bacteria > Bacilli > Marinilactibacillus)
Projected from a reference pathway through KEGG orthologs, so not all of it need apply to this organism.
Class: Pathway map

[Fatty acid biosynthesis, elongation (module M00083, complete in this genome)]
1) Acetyl-[acyl-carrier protein] + Malonyl-[acyl-carrier protein] <=> Acetoacetyl-[acp]. Acetyl-[acyl-carrier protein] + Malonyl-[acyl-carrier protein] <=> Acetoacetyl-[acp] + CO2 + Acyl-carrier protein (R04355, EC 2.3.1.179). Catalysed by 3-oxoacyl-[acyl-carrier-protein] synthase II: BKP56_08670.
2) Acetoacetyl-[acp] <=> (3R)-3-Hydroxybutanoyl-[acyl-carrier protein]. (3R)-3-Hydroxybutanoyl-[acyl-carrier protein] + NADP+ <=> Acetoacetyl-[acp] + NADPH + H+ (R04533, EC 1.1.1.100). Catalysed by 3-oxoacyl-[acyl-carrier protein] reductase: BKP56_05530, BKP56_08665, BKP56_11950.
3) (3R)-3-Hydroxybutanoyl-[acyl-carrier protein] <=> But-2-enoyl-[acyl-carrier protein]. (3R)-3-Hydroxybutanoyl-[acyl-carrier protein] <=> But-2-enoyl-[acyl-carrier protein] + H2O (R04428, EC 4.2.1.59). Catalysed by 3-hydroxyacyl-[acyl-carrier-protein] dehydratase: BKP56_08680.
4) But-2-enoyl-[acyl-carrier protein] <=> Butyryl-[acp]. Butyryl-[acp] + NAD+ <=> But-2-enoyl-[acyl-carrier protein] + NADH + H+ (R04429, EC 1.3.1.9). Catalysed by enoyl-[acyl-carrier protein] reductase / trans-2-enoyl-CoA reductase (NAD+): BKP56_02675; enoyl-[acyl-carrier protein] reductase II: BKP56_08655.
5) Butyryl-[acp] + Malonyl-[acyl-carrier protein] <=> 3-Oxohexanoyl-[acp]. Butyryl-[acp] + Malonyl-[acyl-carrier protein] <=> 3-Oxohexanoyl-[acp] + CO2 + Acyl-carrier protein (R04952, EC 2.3.1.179). Catalysed by 3-oxoacyl-[acyl-carrier-protein] synthase II: BKP56_08670.
6) 3-Oxohexanoyl-[acp] <=> (3R)-3-Hydroxyhexanoyl-[acyl-carrier protein]. (3R)-3-Hydroxyhexanoyl-[acyl-carrier protein] + NADP+ <=> 3-Oxohexanoyl-[acp] + NADPH + H+ (R04953, EC 1.1.1.100). Catalysed by 3-oxoacyl-[acyl-carrier protein] reductase: BKP56_05530, BKP56_08665, BKP56_11950.
7) (3R)-3-Hydroxyhexanoyl-[acyl-carrier protein] <=> trans-Hex-2-enoyl-[acp]. (3R)-3-Hydroxyhexanoyl-[acyl-carrier protein] <=> trans-Hex-2-enoyl-[acp] + H2O (R04954, EC 4.2.1.59). Catalysed by 3-hydroxyacyl-[acyl-carrier-protein] dehydratase: BKP56_08680.
8) trans-Hex-2-enoyl-[acp] <=> Hexanoyl-[acp]. Hexanoyl-[acp] + NAD+ <=> trans-Hex-2-enoyl-[acp] + NADH + H+ (R04955, EC 1.3.1.9). Catalysed by enoyl-[acyl-carrier protein] reductase / trans-2-enoyl-CoA reductase (NAD+): BKP56_02675; enoyl-[acyl-carrier protein] reductase II: BKP56_08655.
9) Hexanoyl-[acp] + Malonyl-[acyl-carrier protein] <=> 3-Oxooctanoyl-[acp]. Hexanoyl-[acp] + Malonyl-[acyl-carrier protein] <=> 3-Oxooctanoyl-[acp] + CO2 + Acyl-carrier protein (R04957, EC 2.3.1.179). Catalysed by 3-oxoacyl-[acyl-carrier-protein] synthase II: BKP56_08670.
10) 3-Oxooctanoyl-[acp] <=> (3R)-3-Hydroxyoctanoyl-[acyl-carrier protein]. (3R)-3-Hydroxyoctanoyl-[acyl-carrier protein] + NADP+ <=> 3-Oxooctanoyl-[acp] + NADPH + H+ (R04536, EC 1.1.1.100). Catalysed by 3-oxoacyl-[acyl-carrier protein] reductase: BKP56_05530, BKP56_08665, BKP56_11950.
11) (3R)-3-Hydroxyoctanoyl-[acyl-carrier protein] <=> trans-Oct-2-enoyl-[acp]. (3R)-3-Hydroxyoctanoyl-[acyl-carrier protein] <=> trans-Oct-2-enoyl-[acp] + H2O (R04537, EC 4.2.1.59). Catalysed by 3-hydroxyacyl-[acyl-carrier-protein] dehydratase: BKP56_08680.
12) trans-Oct-2-enoyl-[acp] <=> Octanoyl-[acp]. Octanoyl-[acp] + NAD+ <=> trans-Oct-2-enoyl-[acp] + NADH + H+ (R04958, EC 1.3.1.9). Catalysed by enoyl-[acyl-carrier protein] reductase / trans-2-enoyl-CoA reductase (NAD+): BKP56_02675; enoyl-[acyl-carrier protein] reductase II: BKP56_08655.
13) Octanoyl-[acp] + Malonyl-[acyl-carrier protein] <=> 3-Oxodecanoyl-[acp]. Octanoyl-[acp] + Malonyl-[acyl-carrier protein] <=> 3-Oxodecanoyl-[acp] + CO2 + Acyl-carrier protein (R04960, EC 2.3.1.179). Catalysed by 3-oxoacyl-[acyl-carrier-protein] synthase II: BKP56_08670.
14) 3-Oxodecanoyl-[acp] <=> (3R)-3-Hydroxydecanoyl-[acyl-carrier protein]. (3R)-3-Hydroxydecanoyl-[acyl-carrier protein] + NADP+ <=> 3-Oxodecanoyl-[acp] + NADPH (R04534, EC 1.1.1.100). Catalysed by 3-oxoacyl-[acyl-carrier protein] reductase: BKP56_05530, BKP56_08665, BKP56_11950.
15) (3R)-3-Hydroxydecanoyl-[acyl-carrier protein] <=> trans-Dec-2-enoyl-[acp]. (3R)-3-Hydroxydecanoyl-[acyl-carrier protein] <=> trans-Dec-2-enoyl-[acp] + H2O (R04535, EC 4.2.1.59). Catalysed by 3-hydroxyacyl-[acyl-carrier-protein] dehydratase: BKP56_08680.
16) trans-Dec-2-enoyl-[acp] <=> Decanoyl-[acp]. Decanoyl-[acp] + NAD+ <=> trans-Dec-2-enoyl-[acp] + NADH + H+ (R04961, EC 1.3.1.9). Catalysed by enoyl-[acyl-carrier protein] reductase / trans-2-enoyl-CoA reductase (NAD+): BKP56_02675; enoyl-[acyl-carrier protein] reductase II: BKP56_08655.
17) Decanoyl-[acp] + Malonyl-[acyl-carrier protein] <=> 3-Oxododecanoyl-[acp]. Decanoyl-[acp] + Malonyl-[acyl-carrier protein] <=> 3-Oxododecanoyl-[acp] + CO2 + Acyl-carrier protein (R04963, EC 2.3.1.179). Catalysed by 3-oxoacyl-[acyl-carrier-protein] synthase II: BKP56_08670.
18) 3-Oxododecanoyl-[acp] <=> (3R)-3-Hydroxydodecanoyl-[acyl-carrier protein]. (3R)-3-Hydroxydodecanoyl-[acyl-carrier protein] + NADP+ <=> 3-Oxododecanoyl-[acp] + NADPH + H+ (R04964, EC 1.1.1.100). Catalysed by 3-oxoacyl-[acyl-carrier protein] reductase: BKP56_05530, BKP56_08665, BKP56_11950.
19) (3R)-3-Hydroxydodecanoyl-[acyl-carrier protein] <=> trans-Dodec-2-enoyl-[acp]. (3R)-3-Hydroxydodecanoyl-[acyl-carrier protein] <=> trans-Dodec-2-enoyl-[acp] + H2O (R04965, EC 4.2.1.59). Catalysed by 3-hydroxyacyl-[acyl-carrier-protein] dehydratase: BKP56_08680.
20) trans-Dodec-2-enoyl-[acp] <=> Dodecanoyl-[acyl-carrier protein]. Dodecanoyl-[acyl-carrier protein] + NAD+ <=> trans-Dodec-2-enoyl-[acp] + NADH + H+ (R04724, EC 1.3.1.9). Catalysed by enoyl-[acyl-carrier protein] reductase / trans-2-enoyl-CoA reductase (NAD+): BKP56_02675; enoyl-[acyl-carrier protein] reductase II: BKP56_08655.
21) Dodecanoyl-[acyl-carrier protein] + Malonyl-[acyl-carrier protein] <=> 3-Oxotetradecanoyl-[acp]. Dodecanoyl-[acyl-carrier protein] + Malonyl-[acyl-carrier protein] <=> 3-Oxotetradecanoyl-[acp] + CO2 + Acyl-carrier protein (R04726, EC 2.3.1.179). Catalysed by 3-oxoacyl-[acyl-carrier-protein] synthase II: BKP56_08670.
22) 3-Oxotetradecanoyl-[acp] <=> (3R)-3-Hydroxytetradecanoyl-[acyl-carrier protein]. (3R)-3-Hydroxytetradecanoyl-[acyl-carrier protein] + NADP+ <=> 3-Oxotetradecanoyl-[acp] + NADPH + H+ (R04566, EC 1.1.1.100). Catalysed by 3-oxoacyl-[acyl-carrier protein] reductase: BKP56_05530, BKP56_08665, BKP56_11950.
23) (3R)-3-Hydroxytetradecanoyl-[acyl-carrier protein] <=> trans-Tetradec-2-enoyl-[acp]. (3R)-3-Hydroxytetradecanoyl-[acyl-carrier protein] <=> trans-Tetradec-2-enoyl-[acp] + H2O (R04568, EC 4.2.1.59). Catalysed by 3-hydroxyacyl-[acyl-carrier-protein] dehydratase: BKP56_08680.
24) trans-Tetradec-2-enoyl-[acp] <=> Tetradecanoyl-[acp]. Tetradecanoyl-[acp] + NAD+ <=> trans-Tetradec-2-enoyl-[acp] + NADH + H+ (R04966, EC 1.3.1.9). Catalysed by enoyl-[acyl-carrier protein] reductase / trans-2-enoyl-CoA reductase (NAD+): BKP56_02675; enoyl-[acyl-carrier protein] reductase II: BKP56_08655.
25) Tetradecanoyl-[acp] + Malonyl-[acyl-carrier protein] <=> 3-Oxohexadecanoyl-[acp]. Tetradecanoyl-[acp] + Malonyl-[acyl-carrier protein] <=> 3-Oxohexadecanoyl-[acp] + CO2 + Acyl-carrier protein (R04968, EC 2.3.1.179). Catalysed by 3-oxoacyl-[acyl-carrier-protein] synthase II: BKP56_08670.
26) 3-Oxohexadecanoyl-[acp] <=> (3R)-3-Hydroxypalmitoyl-[acyl-carrier protein]. (3R)-3-Hydroxypalmitoyl-[acyl-carrier protein] + NADP+ <=> 3-Oxohexadecanoyl-[acp] + NADPH + H+ (R04543, EC 1.1.1.100). Catalysed by 3-oxoacyl-[acyl-carrier protein] reductase: BKP56_05530, BKP56_08665, BKP56_11950.
27) (3R)-3-Hydroxypalmitoyl-[acyl-carrier protein] <=> trans-Hexadec-2-enoyl-[acp]. (3R)-3-Hydroxypalmitoyl-[acyl-carrier protein] <=> trans-Hexadec-2-enoyl-[acp] + H2O (R04544, EC 4.2.1.59). Catalysed by 3-hydroxyacyl-[acyl-carrier-protein] dehydratase: BKP56_08680.
28) trans-Hexadec-2-enoyl-[acp] <=> Hexadecanoyl-[acp]. Hexadecanoyl-[acp] + NAD+ <=> trans-Hexadec-2-enoyl-[acp] + NADH + H+ (R04969, EC 1.3.1.9). Catalysed by enoyl-[acyl-carrier protein] reductase / trans-2-enoyl-CoA reductase (NAD+): BKP56_02675; enoyl-[acyl-carrier protein] reductase II: BKP56_08655.

[Pentose phosphate pathway (Pentose phosphate cycle) (module M00004, complete in this genome)]
1) beta-D-Glucose 6-phosphate <=> D-Glucono-1,5-lactone 6-phosphate. beta-D-Glucose 6-phosphate + NADP+ <=> D-Glucono-1,5-lactone 6-phosphate + NADPH + H+ (R02736, EC 1.1.1.363, 1.1.1.49). Catalysed by glucose-6-phosphate 1-dehydrogenase: BKP56_10070. Alternatively: beta-D-Glucose 6-phosphate + NAD+ <=> D-Glucono-1,5-lactone 6-phosphate + NADH + H+ (R10907, EC 1.1.1.363). Catalysed by glucose-6-phosphate 1-dehydrogenase: BKP56_10070.
2) D-Glucono-1,5-lactone 6-phosphate <=> 6-Phospho-D-gluconate. D-Glucono-1,5-lactone 6-phosphate + H2O <=> 6-Phospho-D-gluconate (R02035, EC 3.1.1.31). Catalysed by 6-phosphogluconolactonase: BKP56_06140.
3) 6-Phospho-D-gluconate <=> D-Ribulose 5-phosphate. 6-Phospho-D-gluconate + NADP+ <=> D-Ribulose 5-phosphate + CO2 + NADPH + H+ (R01528, EC 1.1.1.44). Catalysed by 6-phosphogluconate dehydrogenase: BKP56_04080, BKP56_04240, BKP56_12080. Alternatively: 6-Phospho-D-gluconate + NAD+ <=> D-Ribulose 5-phosphate + CO2 + NADH + H+ (R10221, EC 1.1.1.343). Catalysed by 6-phosphogluconate dehydrogenase: BKP56_04080, BKP56_04240, BKP56_12080.
4) D-Ribulose 5-phosphate <=> D-Xylulose 5-phosphate (R01529, EC 5.1.3.1). Catalysed by ribulose-phosphate 3-epimerase: BKP56_08365, BKP56_10655.
5) From the product of step 3: D-Ribulose 5-phosphate <=> D-Ribose 5-phosphate. D-Ribose 5-phosphate <=> D-Ribulose 5-phosphate (R01056, EC 5.3.1.6). Catalysed by ribose 5-phosphate isomerase A: BKP56_05285; ribose 5-phosphate isomerase B: BKP56_10665, BKP56_11330.
6) D-Ribose 5-phosphate + D-Xylulose 5-phosphate <=> Sedoheptulose 7-phosphate + D-Glyceraldehyde 3-phosphate. Sedoheptulose 7-phosphate + D-Glyceraldehyde 3-phosphate <=> D-Ribose 5-phosphate + D-Xylulose 5-phosphate (R01641, EC 2.2.1.1). Catalysed by transketolase: BKP56_08785, BKP56_10660, BKP56_11285.
7) Sedoheptulose 7-phosphate + D-Glyceraldehyde 3-phosphate <=> D-Erythrose 4-phosphate + D-Fructose 6-phosphate (R08575, EC 2.2.1.2). Catalysed by transaldolase: BKP56_11325, BKP56_12735.
8) D-Erythrose 4-phosphate + D-Xylulose 5-phosphate <=> D-Fructose 6-phosphate + D-Glyceraldehyde 3-phosphate. D-Fructose 6-phosphate + D-Glyceraldehyde 3-phosphate <=> D-Erythrose 4-phosphate + D-Xylulose 5-phosphate (R01067, EC 2.2.1.1). Catalysed by transketolase: BKP56_08785, BKP56_10660, BKP56_11285.
9) D-Fructose 6-phosphate <=> alpha-D-Glucose 6-phosphate. alpha-D-Glucose 6-phosphate <=> D-Fructose 6-phosphate (R13199, EC 5.3.1.9). Catalysed by glucose-6-phosphate isomerase: pgi (BKP56_06680).
10) alpha-D-Glucose 6-phosphate <=> beta-D-Glucose 6-phosphate (R02739, EC 5.3.1.9). Catalysed by glucose-6-phosphate isomerase: pgi.

[De novo purine biosynthesis, PRPP + glutamine => IMP (module M00048, complete in this genome)]
1) 5-Phospho-alpha-D-ribose 1-diphosphate + L-Glutamine <=> 5-Phosphoribosylamine. 5-Phosphoribosylamine + Diphosphate + L-Glutamate <=> L-Glutamine + 5-Phospho-alpha-D-ribose 1-diphosphate + H2O (R01072, EC 2.4.2.14). Catalysed by amidophosphoribosyltransferase: BKP56_04410.
2) 5-Phosphoribosylamine <=> 5'-Phosphoribosylglycinamide. ATP + 5-Phosphoribosylamine + Glycine <=> ADP + Orthophosphate + 5'-Phosphoribosylglycinamide (R04144, EC 6.3.4.13). Catalysed by phosphoribosylamine---glycine ligase: BKP56_04430.
3) 5'-Phosphoribosylglycinamide <=> 5'-Phosphoribosyl-N-formylglycinamide. 10-Formyltetrahydrofolate + 5'-Phosphoribosylglycinamide <=> Tetrahydrofolate + 5'-Phosphoribosyl-N-formylglycinamide (R04325, EC 2.1.2.2). Catalysed by phosphoribosylglycinamide formyltransferase 1: BKP56_04420.
4) 5'-Phosphoribosyl-N-formylglycinamide <=> 2-(Formamido)-N1-(5'-phosphoribosyl)acetamidine. ATP + 5'-Phosphoribosyl-N-formylglycinamide + L-Glutamine + H2O <=> ADP + Orthophosphate + 2-(Formamido)-N1-(5'-phosphoribosyl)acetamidine + L-Glutamate (R04463, EC 6.3.5.3). Catalysed by phosphoribosylformylglycinamidine synthase subunit PurS: BKP56_04395; phosphoribosylformylglycinamidine synthase subunit PurQ / glutaminase: BKP56_04400; phosphoribosylformylglycinamidine synthase subunit PurL: BKP56_04405.
5) 2-(Formamido)-N1-(5'-phosphoribosyl)acetamidine <=> Aminoimidazole ribotide. ATP + 2-(Formamido)-N1-(5'-phosphoribosyl)acetamidine <=> ADP + Orthophosphate + Aminoimidazole ribotide (R04208, EC 6.3.3.1). Catalysed by phosphoribosylformylglycinamidine cyclo-ligase: BKP56_04415.
6) Aminoimidazole ribotide <=> 5-Carboxyamino-1-(5-phospho-D-ribosyl)imidazole. ATP + Aminoimidazole ribotide + HCO3- <=> ADP + Orthophosphate + 5-Carboxyamino-1-(5-phospho-D-ribosyl)imidazole (R07404, EC 6.3.4.18). Catalysed by 5-(carboxyamino)imidazole ribonucleotide synthase: BKP56_04340, BKP56_06300.
7) 5-Carboxyamino-1-(5-phospho-D-ribosyl)imidazole <=> 1-(5-Phospho-D-ribosyl)-5-amino-4-imidazolecarboxylate (R07405, EC 5.4.99.18). Catalysed by 5-(carboxyamino)imidazole ribonucleotide mutase: BKP56_04335.
8) 1-(5-Phospho-D-ribosyl)-5-amino-4-imidazolecarboxylate <=> 1-(5'-Phosphoribosyl)-5-amino-4-(N-succinocarboxamide)-imidazole. ATP + 1-(5-Phospho-D-ribosyl)-5-amino-4-imidazolecarboxylate + L-Aspartate <=> ADP + Orthophosphate + 1-(5'-Phosphoribosyl)-5-amino-4-(N-succinocarboxamide)-imidazole (R04591, EC 6.3.2.6). Catalysed by phosphoribosylaminoimidazole-succinocarboxamide synthase: BKP56_04390.
9) 1-(5'-Phosphoribosyl)-5-amino-4-(N-succinocarboxamide)-imidazole <=> 1-(5'-Phosphoribosyl)-5-amino-4-imidazolecarboxamide. 1-(5'-Phosphoribosyl)-5-amino-4-(N-succinocarboxamide)-imidazole <=> Fumarate + 1-(5'-Phosphoribosyl)-5-amino-4-imidazolecarboxamide (R04559, EC 4.3.2.2). Catalysed by adenylosuccinate lyase: BKP56_04345.
10) 1-(5'-Phosphoribosyl)-5-amino-4-imidazolecarboxamide <=> 1-(5'-Phosphoribosyl)-5-formamido-4-imidazolecarboxamide. 10-Formyltetrahydrofolate + 1-(5'-Phosphoribosyl)-5-amino-4-imidazolecarboxamide <=> Tetrahydrofolate + 1-(5'-Phosphoribosyl)-5-formamido-4-imidazolecarboxamide (R04560, EC 2.1.2.3). Catalysed by phosphoribosylaminoimidazolecarboxamide formyltransferase / IMP cyclohydrolase: BKP56_04425.
11) 1-(5'-Phosphoribosyl)-5-formamido-4-imidazolecarboxamide <=> IMP. IMP + H2O <=> 1-(5'-Phosphoribosyl)-5-formamido-4-imidazolecarboxamide (R01127, EC 3.5.4.10). Catalysed by phosphoribosylaminoimidazolecarboxamide formyltransferase / IMP cyclohydrolase: BKP56_04425.

[Histidine biosynthesis, PRPP => histidine (module M00026, complete in this genome)]
1) 5-Phospho-alpha-D-ribose 1-diphosphate <=> 1-(5-Phospho-D-ribosyl)-ATP. 1-(5-Phospho-D-ribosyl)-ATP + Diphosphate <=> ATP + 5-Phospho-alpha-D-ribose 1-diphosphate (R01071, EC 2.4.2.17). Catalysed by ATP phosphoribosyltransferase: BKP56_06540.
2) 1-(5-Phospho-D-ribosyl)-ATP <=> Phosphoribosyl-AMP. 1-(5-Phospho-D-ribosyl)-ATP + H2O <=> Phosphoribosyl-AMP + Diphosphate (R04035, EC 3.6.1.31). Catalysed by phosphoribosyl-AMP cyclohydrolase / phosphoribosyl-ATP pyrophosphohydrolase: BKP56_06505.
3) Phosphoribosyl-AMP <=> 5-(5-Phospho-D-ribosylaminoformimino)-1-(5-phosphoribosyl)-imidazole-4-carboxamide. Phosphoribosyl-AMP + H2O <=> 5-(5-Phospho-D-ribosylaminoformimino)-1-(5-phosphoribosyl)-imidazole-4-carboxamide (R04037, EC 3.5.4.19). Catalysed by phosphoribosyl-AMP cyclohydrolase / phosphoribosyl-ATP pyrophosphohydrolase: BKP56_06505.
4) 5-(5-Phospho-D-ribosylaminoformimino)-1-(5-phosphoribosyl)-imidazole-4-carboxamide <=> N-(5'-Phospho-D-1'-ribulosylformimino)-5-amino-1-(5''-phospho-D-ribosyl)-4-imidazolecarboxamide (R04640, EC 5.3.1.16). Catalysed by phosphoribosylformimino-5-aminoimidazole carboxamide ribotide isomerase: BKP56_06515.
5) N-(5'-Phospho-D-1'-ribulosylformimino)-5-amino-1-(5''-phospho-D-ribosyl)-4-imidazolecarboxamide <=> D-erythro-1-(Imidazol-4-yl)glycerol 3-phosphate. N-(5'-Phospho-D-1'-ribulosylformimino)-5-amino-1-(5''-phospho-D-ribosyl)-4-imidazolecarboxamide + L-Glutamine <=> D-erythro-1-(Imidazol-4-yl)glycerol 3-phosphate + 1-(5'-Phosphoribosyl)-5-amino-4-imidazolecarboxamide + L-Glutamate (R04558, EC 4.3.2.10). Catalysed by imidazole glycerol-phosphate synthase subunit HisF: BKP56_06510; imidazole glycerol-phosphate synthase subunit HisH: BKP56_06520.
6) D-erythro-1-(Imidazol-4-yl)glycerol 3-phosphate <=> 3-(Imidazol-4-yl)-2-oxopropyl phosphate. D-erythro-1-(Imidazol-4-yl)glycerol 3-phosphate <=> 3-(Imidazol-4-yl)-2-oxopropyl phosphate + H2O (R03457, EC 4.2.1.19). Catalysed by imidazoleglycerol-phosphate dehydratase: BKP56_06525.
7) 3-(Imidazol-4-yl)-2-oxopropyl phosphate <=> L-Histidinol phosphate. L-Histidinol phosphate + 2-Oxoglutarate <=> 3-(Imidazol-4-yl)-2-oxopropyl phosphate + L-Glutamate (R03243, EC 2.6.1.9). Catalysed by histidinol-phosphate aminotransferase: BKP56_06530.
8) L-Histidinol phosphate <=> L-Histidinol. L-Histidinol phosphate + H2O <=> L-Histidinol + Orthophosphate (R03013, EC 3.1.3.15). Catalysed by histidinol-phosphatase (PHP family): BKP56_06550.
9) L-Histidinol <=> L-Histidinal. L-Histidinol + NAD+ <=> L-Histidinal + NADH + H+ (R03012, EC 1.1.1.23). Catalysed by histidinol dehydrogenase: BKP56_06535.
10) L-Histidinal <=> L-Histidine. L-Histidinal + H2O + NAD+ <=> L-Histidine + NADH + H+ (R01163, EC 1.1.1.23). Catalysed by histidinol dehydrogenase: BKP56_06535.

[Glycolysis (Embden-Meyerhof pathway), glucose => pyruvate (module M00001, complete in this genome)]
1) alpha-D-Glucose <=> alpha-D-Glucose 6-phosphate. ATP + alpha-D-Glucose <=> ADP + alpha-D-Glucose 6-phosphate (R01786, EC 2.7.1.2). Catalysed by glucokinase: BKP56_10020.
2) alpha-D-Glucose 6-phosphate <=> D-Fructose 6-phosphate. Reaction R13199 (pgi), as in step 9 of module M00004.
3) D-Fructose 6-phosphate <=> D-Fructose 1,6-bisphosphate. ATP + D-Fructose 6-phosphate <=> ADP + D-Fructose 1,6-bisphosphate (R00756, EC 2.7.1.11). Catalysed by 6-phosphofructokinase 1: BKP56_08475.
4) D-Fructose 1,6-bisphosphate <=> Glycerone phosphate + D-Glyceraldehyde 3-phosphate (R01068, EC 4.1.2.13). Catalysed by fructose-bisphosphate aldolase, class I: BKP56_04060, BKP56_12960.
5) Glycerone phosphate <=> D-Glyceraldehyde 3-phosphate. D-Glyceraldehyde 3-phosphate <=> Glycerone phosphate (R01015, EC 5.3.1.1). Catalysed by triosephosphate isomerase (TIM): BKP56_00100, BKP56_11320, BKP56_13400.
6) D-Glyceraldehyde 3-phosphate <=> 3-Phospho-D-glyceroyl phosphate. D-Glyceraldehyde 3-phosphate + Orthophosphate + NAD+ <=> 3-Phospho-D-glyceroyl phosphate + NADH + H+ (R01061, EC 1.2.1.12). Catalysed by glyceraldehyde 3-phosphate dehydrogenase (phosphorylating): BKP56_03045, BKP56_12840, BKP56_12970, BKP56_13410, BKP56_13415.
7) 3-Phospho-D-glyceroyl phosphate <=> 3-Phospho-D-glycerate. ATP + 3-Phospho-D-glycerate <=> ADP + 3-Phospho-D-glyceroyl phosphate (R01512, EC 2.7.2.3). Catalysed by phosphoglycerate kinase: BKP56_13405.
8) 3-Phospho-D-glycerate <=> 2-Phospho-D-glycerate. 2-Phospho-D-glycerate <=> 3-Phospho-D-glycerate (R01518, EC 5.4.2.11, 5.4.2.12). Catalysed by 2,3-bisphosphoglycerate-dependent phosphoglycerate mutase: gpmA (BKP56_10950); 2,3-bisphosphoglycerate-independent phosphoglycerate mutase: BKP56_13395.
9) 2-Phospho-D-glycerate <=> Phosphoenolpyruvate. 2-Phospho-D-glycerate <=> Phosphoenolpyruvate + H2O (R00658, EC 4.2.1.11). Catalysed by enolase 1/2/3: BKP56_13390.
10) Phosphoenolpyruvate <=> Pyruvate. ATP + Pyruvate <=> ADP + Phosphoenolpyruvate (R00200, EC 2.7.1.40). Catalysed by pyruvate kinase: BKP56_08480.

[UDP-MurNAc biosynthesis, Fru-6P => UDP-MurNAc (module M00995, complete in this genome)]
1) D-Fructose 6-phosphate <=> D-Glucosamine 6-phosphate. L-Glutamine + D-Fructose 6-phosphate <=> L-Glutamate + D-Glucosamine 6-phosphate (R00768, EC 2.6.1.16). Catalysed by glutamine---fructose-6-phosphate transaminase (isomerizing): BKP56_00610.
2) D-Glucosamine 6-phosphate <=> alpha-D-Glucosamine 1-phosphate. alpha-D-Glucosamine 1-phosphate <=> D-Glucosamine 6-phosphate (R02060, EC 5.4.2.10). Catalysed by phosphoglucosamine mutase: BKP56_04835.
3) alpha-D-Glucosamine 1-phosphate <=> N-Acetyl-alpha-D-glucosamine 1-phosphate. Acetyl-CoA + alpha-D-Glucosamine 1-phosphate <=> CoA + N-Acetyl-alpha-D-glucosamine 1-phosphate (R05332, EC 2.3.1.157). Catalysed by bifunctional UDP-N-acetylglucosamine pyrophosphorylase / glucosamine-1-phosphate N-acetyltransferase: BKP56_00695.
4) N-Acetyl-alpha-D-glucosamine 1-phosphate <=> UDP-N-acetyl-alpha-D-glucosamine. UTP + N-Acetyl-alpha-D-glucosamine 1-phosphate <=> Diphosphate + UDP-N-acetyl-alpha-D-glucosamine (R00416, EC 2.7.7.23). Catalysed by bifunctional UDP-N-acetylglucosamine pyrophosphorylase / glucosamine-1-phosphate N-acetyltransferase: BKP56_00695.
5) UDP-N-acetyl-alpha-D-glucosamine <=> UDP-N-acetyl-3-(1-carboxyvinyl)-D-glucosamine. Phosphoenolpyruvate + UDP-N-acetyl-alpha-D-glucosamine <=> UDP-N-acetyl-3-(1-carboxyvinyl)-D-glucosamine + Orthophosphate (R00660, EC 2.5.1.7). Catalysed by UDP-N-acetylglucosamine 1-carboxyvinyltransferase: BKP56_04690, BKP56_06205.
6) UDP-N-acetyl-3-(1-carboxyvinyl)-D-glucosamine <=> UDP-N-acetylmuramate. UDP-N-acetylmuramate + NAD+ <=> UDP-N-acetyl-3-(1-carboxyvinyl)-D-glucosamine + NADH + H+ (R03191, EC 1.3.1.98). Catalysed by UDP-N-acetylmuramate dehydrogenase: BKP56_05250. Alternatively: UDP-N-acetylmuramate + NADP+ <=> UDP-N-acetyl-3-(1-carboxyvinyl)-D-glucosamine + NADPH + H+ (R03192, EC 1.3.1.98). Catalysed by UDP-N-acetylmuramate dehydrogenase: BKP56_05250.

[Ornithine biosynthesis, glutamate => ornithine (module M00028, complete in this genome)]
1) L-Glutamate <=> N-Acetyl-L-glutamate. Acetyl-CoA + L-Glutamate <=> CoA + N-Acetyl-L-glutamate (R00259, EC 2.3.1.1). Catalysed by glutamate N-acetyltransferase / amino-acid N-acetyltransferase: BKP56_00265.
2) N-Acetyl-L-glutamate <=> N-Acetyl-L-glutamate 5-phosphate. ATP + N-Acetyl-L-glutamate <=> ADP + N-Acetyl-L-glutamate 5-phosphate (R02649, EC 2.7.2.8). Catalysed by acetylglutamate kinase: BKP56_00260.
3) N-Acetyl-L-glutamate 5-phosphate <=> N-Acetyl-L-glutamate 5-semialdehyde. N-Acetyl-L-glutamate 5-semialdehyde + Orthophosphate + NADP+ <=> N-Acetyl-L-glutamate 5-phosphate + NADPH + H+ (R03443, EC 1.2.1.38). Catalysed by N-acetyl-gamma-glutamyl-phosphate reductase: BKP56_00270.
4) N-Acetyl-L-glutamate 5-semialdehyde <=> N-Acetylornithine. N-Acetylornithine + 2-Oxoglutarate <=> N-Acetyl-L-glutamate 5-semialdehyde + L-Glutamate (R02283, EC 2.6.1.11). Catalysed by acetylornithine/N-succinyldiaminopimelate aminotransferase: BKP56_00255.
5) N-Acetylornithine <=> L-Ornithine. N-Acetylornithine + L-Glutamate <=> L-Ornithine + N-Acetyl-L-glutamate (R02282, EC 2.3.1.35). Catalysed by glutamate N-acetyltransferase / amino-acid N-acetyltransferase: BKP56_00265.

[Coenzyme A biosynthesis, pantothenate => CoA (module M00120, complete in this genome)]
1) Pantothenate <=> D-4'-Phosphopantothenate. ATP + Pantothenate <=> ADP + D-4'-Phosphopantothenate (R03018, EC 2.7.1.33). Catalysed by type I pantothenate kinase: BKP56_05385.
2) D-4'-Phosphopantothenate <=> (R)-4'-Phosphopantothenoyl-L-cysteine. CTP + D-4'-Phosphopantothenate + L-Cysteine <=> CMP + Diphosphate + (R)-4'-Phosphopantothenoyl-L-cysteine (R04231, EC 6.3.2.5). Catalysed by phosphopantothenoylcysteine decarboxylase / phosphopantothenate---cysteine ligase: BKP56_08325.
3) (R)-4'-Phosphopantothenoyl-L-cysteine <=> Pantetheine 4'-phosphate. (R)-4'-Phosphopantothenoyl-L-cysteine <=> Pantetheine 4'-phosphate + CO2 (R03269, EC 4.1.1.36). Catalysed by phosphopantothenoylcysteine decarboxylase / phosphopantothenate---cysteine ligase: BKP56_08325.
4) Pantetheine 4'-phosphate <=> Dephospho-CoA. ATP + Pantetheine 4'-phosphate <=> Diphosphate + Dephospho-CoA (R03035, EC 2.7.7.3). Catalysed by pantetheine-phosphate adenylyltransferase: BKP56_08145.
5) Dephospho-CoA <=> CoA. ATP + Dephospho-CoA <=> ADP + CoA (R00130, EC 2.7.1.24). Catalysed by dephospho-CoA kinase: BKP56_07475.

[C1-unit interconversion, prokaryotes (module M00140, complete in this genome)]
1) Tetrahydrofolate <=> 5,10-Methylenetetrahydrofolate. 5,10-Methylenetetrahydrofolate + Glycine + H2O <=> Tetrahydrofolate + L-Serine (R00945, EC 2.1.2.1). Catalysed by glycine hydroxymethyltransferase: glyA (BKP56_05205).
2) 5,10-Methylenetetrahydrofolate <=> 5,10-Methenyltetrahydrofolate. 5,10-Methylenetetrahydrofolate + NADP+ <=> 5,10-Methenyltetrahydrofolate + NADPH (R01220, EC 1.5.1.5). Catalysed by methylenetetrahydrofolate dehydrogenase (NADP+) / methenyltetrahydrofolate cyclohydrolase: BKP56_04625.
3) 5,10-Methenyltetrahydrofolate <=> 10-Formyltetrahydrofolate. 5,10-Methenyltetrahydrofolate + H2O <=> 10-Formyltetrahydrofolate + H+ (R01655, EC 3.5.4.9). Catalysed by methylenetetrahydrofolate dehydrogenase (NADP+) / methenyltetrahydrofolate cyclohydrolase: BKP56_04625.
4) 10-Formyltetrahydrofolate <=> Tetrahydrofolate. Tetrahydrofolate + Formate + ATP <=> ADP + Orthophosphate + 10-Formyltetrahydrofolate (R00943, EC 6.3.4.3). Catalysed by formate--tetrahydrofolate ligase: BKP56_04615.

[Glycine cleavage system (module M00621, complete in this genome)]
1) Glycine + Lipoylprotein <=> [Protein]-S8-aminomethyldihydrolipoyllysine + CO2 (R03425, EC 1.4.4.2). Catalysed by glycine cleavage system P protein (glycine dehydrogenase) subunit 1: BKP56_11960; glycine cleavage system P protein (glycine dehydrogenase) subunit 2: BKP56_11955.
2) [Protein]-S8-aminomethyldihydrolipoyllysine + Tetrahydrofolate <=> Dihydrolipoylprotein + 5,10-Methylenetetrahydrofolate + Ammonia (R04125, EC 2.1.2.10). Catalysed by glycine cleavage system T protein (aminomethyltransferase): BKP56_11970.
3) Dihydrolipoylprotein <=> Lipoylprotein. Dihydrolipoylprotein + NAD+ <=> Lipoylprotein + NADH + H+ (R03815, EC 1.8.1.4). Catalysed by dihydrolipoyl dehydrogenase: BKP56_03345, BKP56_08115.
4) From the substrate of step 2: Glycine + Tetrahydrofolate <=> Ammonia + 5,10-Methylenetetrahydrofolate. Glycine + Tetrahydrofolate + NAD+ <=> 5,10-Methylenetetrahydrofolate + Ammonia + CO2 + NADH + H+ (R01221, EC 1.4.1.27). Catalysed by glycine cleavage system P protein (glycine dehydrogenase) subunit 1: BKP56_11960; glycine cleavage system P protein (glycine dehydrogenase) subunit 2: BKP56_11955; dihydrolipoyl dehydrogenase: BKP56_03345, BKP56_08115; glycine cleavage system T protein (aminomethyltransferase): BKP56_11970; glycine cleavage system H protein: BKP56_11965, BKP56_13225.

[Galactose degradation, Leloir pathway, galactose => alpha-D-glucose-1P (module M00632, complete in this genome)]
1) D-Galactose <=> alpha-D-Galactose (R10619, EC 5.1.3.3). Catalysed by aldose 1-epimerase: BKP56_04905.
2) alpha-D-Galactose <=> alpha-D-Galactose 1-phosphate. ATP + alpha-D-Galactose <=> ADP + alpha-D-Galactose 1-phosphate (R01092, EC 2.7.1.6). Catalysed by galactokinase: BKP56_04895.
3) alpha-D-Galactose 1-phosphate + UDP-glucose <=> UDP-alpha-D-galactose + D-Glucose 1-phosphate. UDP-glucose + alpha-D-Galactose 1-phosphate <=> D-Glucose 1-phosphate + UDP-alpha-D-galactose (R00955, EC 2.7.7.12). Catalysed by UDPglucose--hexose-1-phosphate uridylyltransferase: BKP56_04900.
4) UDP-alpha-D-galactose <=> UDP-glucose. UDP-glucose <=> UDP-alpha-D-galactose (R00291, EC 5.1.3.2). Catalysed by UDP-glucose 4-epimerase: BKP56_11650.

[Fatty acid biosynthesis, initiation (module M00082, complete in this genome)]
1) Acetyl-CoA <=> Malonyl-CoA. ATP + Acetyl-CoA + HCO3- <=> ADP + Orthophosphate + Malonyl-CoA (R00742, EC 6.4.1.2). Catalysed by acetyl-CoA carboxylase, biotin carboxylase subunit: BKP56_08685; acetyl-CoA carboxylase carboxyl transferase subunit alpha: BKP56_08695; acetyl-CoA carboxylase carboxyl transferase subunit beta: BKP56_08690; acetyl-CoA carboxylase biotin carboxyl carrier protein: BKP56_08675.
2) Malonyl-CoA <=> Malonyl-[acyl-carrier protein]. Malonyl-CoA + Acyl-carrier protein <=> CoA + Malonyl-[acyl-carrier protein] (R01626, EC 2.3.1.39). Catalysed by [acyl-carrier-protein] S-malonyltransferase: BKP56_08660.
3) From the substrate of step 1: Acetyl-CoA <=> Acetyl-[acyl-carrier protein]. Reaction R01624. No gene is listed for this step.
4) Acetyl-[acyl-carrier protein] + Malonyl-[acyl-carrier protein] <=> Acetoacetyl-[acp]. Reaction R04355 (BKP56_08670), as in step 1 of module M00083.
- Alternative to steps 3-4: Acetyl-CoA + Malonyl-[acyl-carrier protein] <=> Acetoacetyl-[acp]. Acetyl-CoA + Malonyl-[acyl-carrier protein] <=> Acetoacetyl-[acp] + CoA + CO2 (R10707, EC 2.3.1.180). Catalysed by 3-oxoacyl-[acyl-carrier-protein] synthase III: BKP56_08645.

[Glycogen biosynthesis, glucose-1P => glycogen/starch (module M00854, complete in this genome)]
1) D-Glucose 1-phosphate <=> UDP-glucose. UTP + D-Glucose 1-phosphate <=> Diphosphate + UDP-glucose (R00289, EC 2.7.7.9). Catalysed by UTP--glucose-1-phosphate uridylyltransferase: BKP56_05825.
2) UDP-glucose <=> Amylose. Reaction R00292. No gene is listed for this step.
3) From the substrate of step 1: D-Glucose 1-phosphate <=> ADP-glucose. ATP + D-Glucose 1-phosphate <=> Diphosphate + ADP-glucose (R00948, EC 2.7.7.27). Catalysed by glucose-1-phosphate adenylyltransferase: glgC (BKP56_06085), BKP56_06090.
4) ADP-glucose <=> Amylose. ADP-glucose + Amylose <=> ADP + Amylose (R02421, EC 2.4.1.21). Catalysed by starch synthase: BKP56_06095.
5) Amylose <=> Starch (R02110, EC 2.4.1.18). Catalysed by 1,4-alpha-glucan branching enzyme: BKP56_06080.

[Thiamine salvage pathway, HMP/HET => TMP (module M00899, complete in this genome)]
1) 5-(2-Hydroxyethyl)-4-methylthiazole <=> 4-Methyl-5-(2-phosphooxyethyl)thiazole. ATP + 5-(2-Hydroxyethyl)-4-methylthiazole <=> ADP + 4-Methyl-5-(2-phosphooxyethyl)thiazole (R04448, EC 2.7.1.50). Catalysed by hydroxyethylthiazole kinase: BKP56_01635.
2) New starting compound: 4-Amino-5-hydroxymethyl-2-methylpyrimidine <=> 4-Amino-2-methyl-5-(phosphooxymethyl)pyrimidine. ATP + 4-Amino-5-hydroxymethyl-2-methylpyrimidine <=> ADP + 4-Amino-2-methyl-5-(phosphooxymethyl)pyrimidine (R03471, EC 2.7.1.49). Catalysed by hydroxymethylpyrimidine/phosphomethylpyrimidine kinase: BKP56_01625.
3) 4-Amino-2-methyl-5-(phosphooxymethyl)pyrimidine <=> 4-Amino-5-hydroxymethyl-2-methylpyrimidine diphosphate. ATP + 4-Amino-2-methyl-5-(phosphooxymethyl)pyrimidine <=> ADP + 4-Amino-5-hydroxymethyl-2-methylpyrimidine diphosphate (R04509, EC 2.7.4.7). Catalysed by hydroxymethylpyrimidine/phosphomethylpyrimidine kinase: BKP56_01625.
4) 4-Amino-5-hydroxymethyl-2-methylpyrimidine diphosphate + 4-Methyl-5-(2-phosphooxyethyl)thiazole <=> Thiamin monophosphate. 4-Amino-5-hydroxymethyl-2-methylpyrimidine diphosphate + 4-Methyl-5-(2-phosphooxyethyl)thiazole <=> Diphosphate + Thiamin monophosphate (R03223, EC 2.5.1.3). Catalysed by thiamine-phosphate pyrophosphorylase: BKP56_01630.

[UDP-GalNAcA biosynthesis, UDP-GlcNAc => UDP-GalNAcA (module M01036, complete in this genome)]
1) UDP-N-acetyl-alpha-D-glucosamine <=> UDP-N-acetyl-2-amino-2-deoxy-D-glucuronate. UDP-N-acetyl-alpha-D-glucosamine + 2 NAD+ + H2O <=> UDP-N-acetyl-2-amino-2-deoxy-D-glucuronate + 2 NADH + 2 H+ (R00421, EC 1.1.1.136). Catalysed by UDP-N-acetyl-D-glucosamine/UDP-N-acetyl-D-galactosamine dehydrogenase: BKP56_11480.
2) UDP-N-acetyl-2-amino-2-deoxy-D-glucuronate <=> UDP-N-acetyl-D-galactosaminuronic acid (R08706, EC 5.1.3.45). Catalysed by UDP-N-acetylglucosamine/UDP-N-acetyl-alpha-D-glucosaminouronate 4-epimerase: BKP56_11475.
3) From the substrate of step 1: UDP-N-acetyl-alpha-D-glucosamine <=> UDP-N-acetyl-D-galactosamine (R00418, EC 5.1.3.7). Catalysed by UDP-N-acetylglucosamine/UDP-N-acetyl-alpha-D-glucosaminouronate 4-epimerase: BKP56_11475.
4) UDP-N-acetyl-D-galactosamine <=> UDP-N-acetyl-D-galactosaminuronic acid. UDP-N-acetyl-D-galactosamine + 2 NAD+ + H2O <=> UDP-N-acetyl-D-galactosaminuronic acid + 2 NADH + 2 H+ (R06894, EC 1.1.1.-). Catalysed by UDP-N-acetyl-D-glucosamine/UDP-N-acetyl-D-galactosamine dehydrogenase: BKP56_11480.

[C10-C20 isoprenoid biosynthesis, bacteria (module M00364, complete in this genome)]
1) Dimethylallyl diphosphate + Isopentenyl diphosphate <=> Geranyl diphosphate. Dimethylallyl diphosphate + Isopentenyl diphosphate <=> Diphosphate + Geranyl diphosphate (R01658, EC 2.5.1.1). Catalysed by geranylgeranyl diphosphate synthase, type II: BKP56_12100.
2) Geranyl diphosphate + Isopentenyl diphosphate <=> trans,trans-Farnesyl diphosphate. Geranyl diphosphate + Isopentenyl diphosphate <=> Diphosphate + trans,trans-Farnesyl diphosphate (R02003, EC 2.5.1.10). Catalysed by geranylgeranyl diphosphate synthase, type II: BKP56_12100.
3) trans,trans-Farnesyl diphosphate + Isopentenyl diphosphate <=> Geranylgeranyl diphosphate. trans,trans-Farnesyl diphosphate + Isopentenyl diphosphate <=> Diphosphate + Geranylgeranyl diphosphate (R02061, EC 2.5.1.29). Catalysed by geranylgeranyl diphosphate synthase, type II: BKP56_12100.

[Proline biosynthesis, glutamate => proline (module M00015, complete in this genome)]
1) L-Glutamate <=> L-Glutamyl 5-phosphate. ATP + L-Glutamate <=> ADP + L-Glutamyl 5-phosphate (R00239, EC 2.7.2.11). Catalysed by glutamate 5-kinase: BKP56_02375.
2) L-Glutamyl 5-phosphate <=> L-Glutamate 5-semialdehyde. L-Glutamate 5-semialdehyde + Orthophosphate + NADP+ <=> L-Glutamyl 5-phosphate + NADPH + H+ (R03313, EC 1.2.1.41). Catalysed by glutamate-5-semialdehyde dehydrogenase: BKP56_02380.
3) L-Glutamate 5-semialdehyde <=> (S)-1-Pyrroline-5-carboxylate. L-Glutamate 5-semialdehyde <=> (S)-1-Pyrroline-5-carboxylate + H2O (R03314). Non-enzymatic.
4) (S)-1-Pyrroline-5-carboxylate <=> L-Proline. L-Proline + NADP+ <=> (S)-1-Pyrroline-5-carboxylate + NADPH + H+ (R01251, EC 1.5.1.2). Catalysed by pyrroline-5-carboxylate reductase: BKP56_00445.

[Arginine biosynthesis, ornithine => arginine (module M00844, complete in this genome)]
1) Carbamoyl phosphate + L-Ornithine <=> L-Citrulline. Carbamoyl phosphate + L-Ornithine <=> Orthophosphate + L-Citrulline (R01398, EC 2.1.3.3). Catalysed by ornithine carbamoyltransferase: BKP56_00250.
2) L-Citrulline + L-Aspartate <=> N-(L-Arginino)succinate. ATP + L-Citrulline + L-Aspartate <=> AMP + Diphosphate + N-(L-Arginino)succinate (R01954, EC 6.3.4.5). Catalysed by argininosuccinate synthase: BKP56_00275.
3) N-(L-Arginino)succinate <=> L-Arginine + Fumarate. N-(L-Arginino)succinate <=> Fumarate + L-Arginine (R01086, EC 4.3.2.1). Catalysed by argininosuccinate lyase: BKP56_00245.

[Cysteine biosynthesis, serine => cysteine (module M00021, complete in this genome)]
1) L-Serine <=> O-Acetyl-L-serine. L-Serine + Acetyl-CoA <=> O-Acetyl-L-serine + CoA (R00586, EC 2.3.1.30). Catalysed by serine O-acetyltransferase: BKP56_04865.
2) O-Acetyl-L-serine + Hydrogen sulfide <=> L-Cysteine. O-Acetyl-L-serine + Hydrogen sulfide <=> L-Cysteine + Acetate (R00897, EC 2.5.1.47). Catalysed by cysteine synthase: BKP56_04855.

[Phosphate acetyltransferase-acetate kinase pathway, acetyl-CoA => acetate (module M00579, complete in this genome)]
1) Acetyl-CoA <=> Acetyl phosphate. Acetyl-CoA + Orthophosphate <=> CoA + Acetyl phosphate (R00230, EC 2.3.1.8). Catalysed by phosphate acetyltransferase: BKP56_00945.
2) Acetyl phosphate <=> Acetate. ATP + Acetate <=> ADP + Acetyl phosphate (R00315, EC 2.7.2.1). Catalysed by acetate kinase: BKP56_07955.

[Reductive pentose phosphate cycle (Calvin cycle) (module M00165, partly present)]
1) CO2 + D-Ribulose 1,5-bisphosphate <=> 3-Phospho-D-glycerate. Reaction R00024. No gene is listed for this step.
2) 3-Phospho-D-glycerate <=> 3-Phospho-D-glyceroyl phosphate. Reaction R01512 (BKP56_13405), as in step 7 of module M00001.
3) 3-Phospho-D-glyceroyl phosphate <=> D-Glyceraldehyde 3-phosphate. Reaction R01061 (BKP56_03045, BKP56_12840, BKP56_12970, BKP56_13410, BKP56_13415), as in step 6 of module M00001.
